# Cysteine and methionine metabolism - Oceanimonas sp. AH20CE76
KEGG pathway ocj00270
Organism: Oceanimonas sp. AH20CE76 (Prokaryotes > Bacteria > other Gammaproteobacteria > Oceanimonas)
Projected from a reference pathway through KEGG orthologs, so not all of it need apply to this organism.
Only part of this genome's gene assignments is listed here.
Class: Metabolism > Amino acid metabolism

Cysteine and methionine are sulfur-containing amino acids. Cysteine is synthesized from serine through different pathways in different organism groups. In bacteria and plants, cysteine is converted from serine (via acetylserine) by transfer of hydrogen sulfide. In animals, methionine-derived homocysteine is used as sulfur source and its condensation product with serine (cystathionine) is converted to cysteine. Cysteine is metabolized to pyruvate in multiple routes. Methionine is an essential amino acid, which animals cannot synthesize. In bacteria and plants, methionine is synthesized from aspartate. S-Adenosylmethionine (SAM), synthesized from methionine and ATP, is a methyl group donor in many important transfer reactions including DNA methylation for regulation of gene expression. SAM may also be used to regenerate methionine in the methionine salvage pathway.

Methionine biosynthesis, aspartate => homoserine => methionine (module M00017, partly present)
1. L-Aspartate => 4-Phospho-L-aspartate. ATP + L-Aspartate <=> ADP + 4-Phospho-L-aspartate (R00480, EC 2.7.2.4). Catalysed by bifunctional aspartokinase / homoserine dehydrogenase 1: thrA (N2M06_10450).
2. 4-Phospho-L-aspartate => L-Aspartate 4-semialdehyde. L-Aspartate 4-semialdehyde + Orthophosphate + NADP+ <=> 4-Phospho-L-aspartate + NADPH + H+ (R02291, EC 1.2.1.11). Catalysed by aspartate-semialdehyde dehydrogenase: asd (N2M06_04640).
3. L-Aspartate 4-semialdehyde <=> L-Homoserine. L-Homoserine + NAD+ <=> L-Aspartate 4-semialdehyde + NADH + H+ (R01773, EC 1.1.1.3). Catalysed by bifunctional aspartokinase / homoserine dehydrogenase 1: thrA. Alternatively: L-Homoserine + NADP+ <=> L-Aspartate 4-semialdehyde + NADPH + H+ (R01775, EC 1.1.1.3). Catalysed by bifunctional aspartokinase / homoserine dehydrogenase 1: thrA.
4. L-Homoserine <=> O-Succinyl-L-homoserine. Reaction R01777.
5. O-Succinyl-L-homoserine => L-Cystathionine. O-Succinyl-L-homoserine + L-Cysteine <=> L-Cystathionine + Succinate (R03260, EC 2.5.1.48). Catalysed by cystathionine gamma-synthase: metB (N2M06_14875).
6. From the product of step 3: L-Homoserine => O-Phospho-L-homoserine. ATP + L-Homoserine <=> ADP + O-Phospho-L-homoserine (R01771, EC 2.7.1.39). Catalysed by homoserine kinase: thrB (N2M06_10445).
7. O-Phospho-L-homoserine => L-Cystathionine. Reaction R13363.
8. L-Cystathionine => L-Homocysteine. Reaction R01286.
9. L-Homocysteine => L-Methionine. Reaction R00946 or R04405.

Methionine degradation (module M00035, partly present)
1. L-Methionine => S-Adenosyl-L-methionine. Orthophosphate + Diphosphate + S-Adenosyl-L-methionine <=> ATP + L-Methionine + H2O (R00177, EC 2.5.1.6). Catalysed by S-adenosylmethionine synthetase: metK (N2M06_05880).
2. S-Adenosyl-L-methionine => S-Adenosyl-L-homocysteine. S-Adenosyl-L-methionine + DNA cytosine <=> S-Adenosyl-L-homocysteine + 5-Methylcytosine in DNA (R04858, EC 2.1.1.37). Catalysed by DNA (cytosine-5)-methyltransferase 1: dcm (N2M06_10200).
3. S-Adenosyl-L-homocysteine => L-Homocysteine. Reaction R00192.
4. L-Serine + L-Homocysteine => L-Cystathionine. Reaction R01290.

Further reactions
* 5'-Methylthioadenosine => 5-Methylthio-D-ribose. 5'-Methylthioadenosine + H2O <=> Adenine + 5-Methylthio-D-ribose (R01401, EC 3.2.2.9). Catalysed by adenosylhomocysteine nucleosidase: mtnN (N2M06_14605).
* S-Adenosyl-L-homocysteine => S-Ribosyl-L-homocysteine. S-Adenosyl-L-homocysteine + H2O <=> S-Ribosyl-L-homocysteine + Adenine (R00194, EC 3.2.2.9). Catalysed by adenosylhomocysteine nucleosidase: mtnN.
* L-Serine <=> O-Acetyl-L-serine. L-Serine + Acetyl-CoA <=> O-Acetyl-L-serine + CoA (R00586, EC 2.3.1.30). Catalysed by serine O-acetyltransferase: cysE (N2M06_01240).
* O-Acetyl-L-homoserine => L-Homocysteine. O-Acetyl-L-homoserine + Thiosulfate + Thioredoxin + H+ <=> L-Homocysteine + Sulfite + Thioredoxin disulfide + Acetate (R02026). Catalysed by cystathionine gamma-synthase: metB.
* O-Acetyl-L-homoserine => L-Cystathionine. O-Acetyl-L-homoserine + L-Cysteine <=> L-Cystathionine + Acetate (R03217, EC 2.5.1.48). Catalysed by cystathionine gamma-synthase: metB.
* O-Succinyl-L-homoserine => 2-Oxobutanoate. O-Succinyl-L-homoserine + H2O <=> 2-Oxobutanoate + Succinate + Ammonia (R00999, EC 2.5.1.48). Catalysed by cystathionine gamma-synthase: metB.
* (S)-2-Aminobutanoate => gamma-L-Glutamyl-L-2-aminobutyrate. ATP + L-Glutamate + (S)-2-Aminobutanoate <=> ADP + Orthophosphate + gamma-L-Glutamyl-L-2-aminobutyrate (R10993, EC 6.3.2.2). Catalysed by glutamate---cysteine ligase: gshA (N2M06_13220).
* O-Succinyl-L-homoserine => L-Homocysteine. O-Succinyl-L-homoserine + Hydrogen sulfide <=> L-Homocysteine + Succinate (R01288, EC 2.5.1.48). Catalysed by cystathionine gamma-synthase: metB.
* Mercaptopyruvate => Pyruvate. Mercaptopyruvate + Thioredoxin <=> Hydrogen sulfide + Pyruvate + Thioredoxin disulfide (R03105, EC 2.8.1.2). Catalysed by thiosulfate/3-mercaptopyruvate sulfurtransferase: sseA (N2M06_15395).
* O-Phospho-L-serine <=> 3-Phosphonooxypyruvate. O-Phospho-L-serine + 2-Oxoglutarate <=> 3-Phosphonooxypyruvate + L-Glutamate (R04173, EC 2.6.1.52). Catalysed by phosphoserine aminotransferase: serC (N2M06_06685).
* O-Acetyl-L-serine => S-Sulfo-L-cysteine. O-Acetyl-L-serine + Thiosulfate <=> S-Sulfo-L-cysteine + Acetate (R03132, EC 2.5.1.144). Catalysed by S-sulfo-L-cysteine synthase (O-acetyl-L-serine-dependent): cysM (N2M06_15660).
* (2R)-3-Sulfolactate <=> 3-Sulfopyruvate. (2R)-3-Sulfolactate + NAD+ <=> 3-Sulfopyruvate + NADH + H+ (R07136, EC 1.1.1.37). Catalysed by malate dehydrogenase: mdh (N2M06_03355).
